# Folate transport and metabolism - Lacticaseibacillus paracasei ATCC 334
KEGG pathway lca04981
Organism: Lacticaseibacillus paracasei ATCC 334 (Prokaryotes > Bacteria > Bacilli > Lacticaseibacillus)
The steps and any description are KEGG's general ones. This genome's genes are matched to them by orthology.
Only part of this genome's gene assignments is listed here.
Class: Organismal Systems > Digestive system

Genes:
* LSEI_1388: dihydrofolate reductase [K00287; EC 1.5.1.3]
* LSEI_1387: thymidylate synthase [K00560; EC 2.1.1.45]
* LSEI_1158: glycine hydroxymethyltransferase [K00600; EC 2.1.2.1]
* LSEI_0736: 5-formyltetrahydrofolate cyclo-ligase [K01934; EC 6.3.3.2]
